AGORA2 Bartonella quintana Toulouse: Methionine and cysteine metabolism
Organism: Bartonella quintana Toulouse
4 reactions and 3 genes.

1. Adenosylhomocysteinase (AHC), EC 3.3.1.1
   S-Adenosyl-L-homocysteine + H2O <=> Adenosine + L-homocysteine  (cytosol)
   Genes: 283165.6.peg.37
   MetaNetX MNXR578

2. Methionine Synthase (METS), EC 2.1.1.13
   5-Methyltetrahydrofolate + L-homocysteine => H+ + L-methionine + 5,6,7,8-Tetrahydrofolate  (cytosol)
   Rhea 11175; KEGG R00946; MetaNetX MNXR101481

3. Methionine Adenosyltransferase (METAT), EC 2.5.1.6
   ATP + H2O + L-methionine => S-Adenosyl-L-methionine + phosphate + Diphosphate  (cytosol)
   Genes: 283165.6.peg.261
   Rhea 21083; KEGG R00177; MetaNetX MNXR101407

4. L-Serine Ammonia-Lyase Ec:4.3.1.17 (r0060)
   L-serine => Ammonium + Pyruvate  (cytosol)
   Genes: 283165.6.peg.855
   MetaNetX MNXR84190